One subsystem of Path2Models BMID000000140313, a genome-scale metabolic model of Streptomyces bingchenggensis (strain BCW-1): 22 reactions and 70 genes.
The model assigns no subsystems; reactions are grouped by the KEGG pathway of their KEGG reaction, so a group may be only a fragment of its pathway. Arrows are two-way because the pipeline did not curate directions.

- CoA + acetoacetyl-CoA(4-) <-> 2 acetyl-CoA(4-) in the intracellular. Acetyl-CoA:acetyl-CoA C-acetyltransferase (EC 2.3.1.16, 2.3.1.9), encoded by SBI_01085 or SBI_01735 or SBI_02643 or SBI_03753 or SBI_04550 or SBI_07561 or SBI_09838. KEGG R00238.
- CoA + 3-oxopropanoate + NAD(+) <-> NADH(2-) + CO(2) + acetyl-CoA(4-) in the intracellular. 3-Oxopropanoate:NAD+ oxidoreductase (decarboxylating, CoA-acetylating) (EC 1.2.1.-, 1.2.1.18, 1.2.1.27), encoded by SBI_00592 or SBI_00797 or SBI_07024 or MetaCyc_GHKA_593_MONOMER or MetaCyc_GHKA_798_MONOMER or MetaCyc_GHKA_1201_MONOMER or MetaCyc_GHKA_7093_MONOMER or MetaCyc_GHKA_9492_MONOMER. KEGG R00705.
- CO(2) + acetyl-CoA(4-) + NADPH <-> CoA + 3-oxopropanoate + NADP(+) in the intracellular. 3-Oxopropanoate:NADP+ oxidoreductase (decarboxylating, CoA-acetylating) (EC 1.2.1.-, 1.2.1.18), encoded by SBI_00592 or SBI_00797 or SBI_07024. KEGG R00706.
- 3-oxopropanoate + L-glutamate <-> beta-alanine zwitterion + 2-oxoglutarate in the intracellular. beta-alanine:2-oxoglutarate aminotransferase (EC 2.6.1.19, 2.6.1.55), encoded by SBI_00593 or SBI_05689 or SBI_00434 or SBI_02886 or SBI_03429 or MetaCyc_GHKA_3446_MONOMER. KEGG R00908.
- 3-oxopropanoate + L-alanine zwitterion <-> beta-alanine zwitterion + pyruvate in the intracellular. L-Alanine:3-oxopropanoate aminotransferase (EC 2.6.1.18), encoded by SBI_00434 or SBI_00593 or SBI_02886 or SBI_03429 or SBI_05689. KEGG R00907.
- H(+) + malonyl-CoA(5-) + NADPH <-> CoA + 3-oxopropanoate + NADP(+) in the intracellular. 3-oxopropanoate:NADP+ oxidoreductase (CoA-malonylating) (EC 1.2.1.-, 1.2.1.18, 1.2.1.75), encoded by SBI_00592 or SBI_00797 or SBI_07024. KEGG R00740.
- H(+) + malonyl-CoA(5-) + ADP + phosphate <-> acetyl-CoA(4-) + ATP + bicarbonate in the intracellular. Acetyl-CoA:carbon-dioxide ligase (ADP-forming) (EC 6.4.1.2), encoded by SBI_02769 or SBI_02770 or SBI_08290 or SBI_04611 or SBI_06761 or SBI_06921. KEGG R00742.
- H(+) + (S)-methylmalonyl-CoA(5-) + ADP + phosphate <-> ATP + bicarbonate + propionyl-CoA(4-) in the intracellular. Propanoyl-CoA:carbon-dioxide ligase (ADP-forming) (EC 6.4.1.3), encoded by SBI_04601 or SBI_04873. KEGG R01859.
- CoA + NAD(+) + (S)-methylmalonate semialdehyde <-> NADH(2-) + CO(2) + propionyl-CoA(4-) in the intracellular. (S)-Methylmalonate semialdehyde:NAD+ oxidoreductase (CoA-propanoylating) (EC 1.2.1.27), encoded by SBI_00592 or SBI_00797 or SBI_07024. KEGG R00935.
- H(+) + acetoacetate <-> CO(2) + acetone in the intracellular. Acetoacetate carboxy-lyase (acetone-forming) (EC 4.1.1.4), encoded by SBI_00526 or SBI_08674. KEGG R01366.
- H(+) + NADH(2-) + (R)-methylmalonyl-CoA(5-) <-> CoA + NAD(+) + (S)-methylmalonate semialdehyde in the intracellular. 3-Oxopropanoate:NAD+ oxidoreductase (decarboxylating, CoA-acetylating) (EC 1.2.1.18), encoded by SBI_00592 or SBI_00797 or SBI_07024. KEGG R03381.
- H(+) + NADH(2-) + propanal <-> propan-1-ol + NAD(+) in the intracellular. Propane-1,3-diol:NAD+ 1-oxidoreductase (EC 1.1.1.1, 1.1.1.202), encoded by MetaCyc_GHKA_46_MONOMER or MetaCyc_GHKA_442_MONOMER or MetaCyc_GHKA_629_MONOMER or MetaCyc_GHKA_1561_MONOMER or MetaCyc_GHKA_2111_MONOMER or MetaCyc_GHKA_2674_MONOMER or MetaCyc_GHKA_2874_MONOMER or MetaCyc_GHKA_3962_MONOMER or MetaCyc_GHKA_4147_MONOMER or MetaCyc_GHKA_4442_MONOMER or MetaCyc_GHKA_5100_MONOMER or MetaCyc_GHKA_5497_MONOMER or MetaCyc_GHKA_6349_MONOMER or MetaCyc_GHKA_6804_MONOMER or MetaCyc_GHKA_9582_MONOMER or MetaCyc_GHKA_9891_MONOMER. KEGG R02377.
- CoA + propanoyl phosphate <-> propionyl-CoA(4-) + phosphate in the intracellular. propanoyl-CoA:phosphate propanoyltransferase (EC 2.3.1.8, 2.3.1.n10), encoded by SBI_03732. KEGG R00921.
- H(+) + AMP + propionyl-CoA(4-) <-> CoA + propanoyl-AMP(1-) in the intracellular. Propionyladenylate:CoA propionyltransferase (EC 6.2.1.1, 6.2.1.17), encoded by SBI_01198 or SBI_00994 or SBI_02959 or SBI_05828. KEGG R00926.
- H(+) + ATP + propionate <-> diphosphate(3-) + propanoyl-AMP(1-) in the intracellular. ATP:propanoate adenylyltransferase (EC 2.8.3.1, 6.2.1.1, 6.2.1.17), encoded by SBI_01198 or SBI_00994 or SBI_02959 or SBI_05828. KEGG R01354.
- H2O + acryloyl-CoA(4-) <-> 3-hydroxypropanoyl-CoA(4-) in the intracellular. 3-Hydroxypropionyl-CoA hydro-lyase (EC 4.2.1.116, 4.2.1.17), encoded by SBI_01088 or SBI_01673 or SBI_01731 or SBI_02642 or SBI_04870. KEGG R03045.
- ATP + propionate <-> propanoyl phosphate + ADP in the intracellular. ATP:propanoate phosphotransferase (EC 2.7.2.1, 2.7.2.15), encoded by SBI_03733. KEGG R01353.
- NH4(+) + 2-oxobutanoate <-> 1-aminocyclopropanecarboxylic acid zwitterion + H2O in the intracellular. 1-aminocyclopropane-1-carboxylate aminohydrolase (isomerizing) (EC 3.5.99.7), encoded by MetaCyc_GHKA_6423_MONOMER. KEGG R00997.
- ADP + phosphate + succinyl-CoA(5-) <-> CoA + succinate(2-) + ATP in the intracellular. Succinate:CoA ligase (ADP-forming) (EC 6.2.1.4, 6.2.1.5), encoded by SBI_02712 or SBI_02713 or SBI_04759 or SBI_04760. KEGG R00405.
- H(+) + CoA + succinate(2-) + GTP <-> GDP(2-) + phosphate + succinyl-CoA(5-) in the intracellular. Succinate:CoA ligase (GDP-forming) (EC 6.2.1.4), encoded by SBI_02712 or SBI_02713 or SBI_04759 or SBI_04760. KEGG R00432.
- succinyl-CoA(5-) <-> (R)-methylmalonyl-CoA(5-) in the intracellular. (R)-Methylmalonyl-CoA CoA-carbonylmutase (EC 5.4.99.2), encoded by SBI_00608 or SBI_01774 or SBI_01775 or SBI_03740 or SBI_04700 or SBI_04768. KEGG R00833.
- (R)-methylmalonyl-CoA(5-) <-> (S)-methylmalonyl-CoA(5-) in the intracellular. Methylmalonyl-CoA epimerase (EC 5.1.99.1), encoded by SBI_03754. KEGG R02765.

Genes: SBI_02712, SBI_02713, SBI_04759, SBI_04760, SBI_01085, SBI_01735, SBI_02643, SBI_03753, SBI_04550, SBI_07561, SBI_09838, SBI_00526, SBI_08674, SBI_00608, SBI_01774, SBI_01775, SBI_03740, SBI_04700, SBI_04768, SBI_03754, SBI_04601, SBI_04873, SBI_00592, SBI_00797, SBI_07024, SBI_01088, SBI_01673, SBI_01731, SBI_02642, SBI_04870, MetaCyc_GHKA_593_MONOMER, MetaCyc_GHKA_798_MONOMER, MetaCyc_GHKA_1201_MONOMER, MetaCyc_GHKA_7093_MONOMER, MetaCyc_GHKA_9492_MONOMER, SBI_00593, SBI_05689, SBI_00434, SBI_02886, SBI_03429, MetaCyc_GHKA_3446_MONOMER, SBI_02769, SBI_02770, SBI_08290, SBI_04611, SBI_06761, SBI_06921, SBI_03732, SBI_01198, SBI_00994, SBI_02959, SBI_05828, SBI_03733, MetaCyc_GHKA_46_MONOMER, MetaCyc_GHKA_442_MONOMER, MetaCyc_GHKA_629_MONOMER, MetaCyc_GHKA_1561_MONOMER, MetaCyc_GHKA_2111_MONOMER, MetaCyc_GHKA_2674_MONOMER, MetaCyc_GHKA_2874_MONOMER, MetaCyc_GHKA_3962_MONOMER, MetaCyc_GHKA_4147_MONOMER, MetaCyc_GHKA_4442_MONOMER, MetaCyc_GHKA_5100_MONOMER, MetaCyc_GHKA_5497_MONOMER, MetaCyc_GHKA_6349_MONOMER, MetaCyc_GHKA_6804_MONOMER, MetaCyc_GHKA_9582_MONOMER, MetaCyc_GHKA_9891_MONOMER, MetaCyc_GHKA_6423_MONOMER

Subsystem: Propanoate metabolism